Lactobacillus delbrueckii subsp. sunkii strain JCM 17838 (Tjmoutinho/Lactobacillus): Transport
Organism: Lactobacillus delbrueckii subsp. allosunkii
91 reactions and 67 genes.
The model file names no subsystems; reactions are grouped by the subsystem or pathway that their identifiers have in BiGG, VMH, KEGG or MetaCyc, so a group may be only a fragment of its pathway.

- H2O [cytosol] + ATP [cytosol] + L-methionine R-oxide [extracellular] => ADP [cytosol] + Phosphate [cytosol] + H+ [cytosol] + L-methionine R-oxide [cytosol]. L-methionine R-oxide transport via ABC system, encoded by (1050107_._4_._peg_._102 or 1050107_._4_._peg_._726) and 1050107_._4_._peg_._728.
- H2O [cytosol] + ATP [cytosol] + Pb [cytosol] => ADP [cytosol] + Phosphate [cytosol] + H+ [cytosol] + Pb [extracellular]. Lead (Pb+2) ABC transporter, encoded by 1050107_._4_._peg_._601.
- Glycine [extracellular] + H+ [extracellular] <=> Glycine [cytosol] + H+ [cytosol]. glycine transport in/out via proton symport (EC 2.A.3.1.-), encoded by 1050107_._4_._peg_._1582.
- H2O [cytosol] + ATP [cytosol] + L-alanylglycine [extracellular] => ADP [cytosol] + Phosphate [cytosol] + H+ [cytosol] + L-alanylglycine [cytosol]. oligopeptide-transporting ATPase (EC 3.6.3.23, 3.A.1.5.-), encoded by (1050107_._4_._peg_._1232 or 1050107_._4_._peg_._268) or (1050107_._4_._peg_._1230 or 1050107_._4_._peg_._266) or (1050107_._4_._peg_._1233 or 1050107_._4_._peg_._267) or (1050107_._4_._peg_._1228 or 1050107_._4_._peg_._1229 or 1050107_._4_._peg_._1254 or 1050107_._4_._peg_._1463 or 1050107_._4_._peg_._1491 or 1050107_._4_._peg_._1499 or 1050107_._4_._peg_._222 or 1050107_._4_._peg_._256 or 1050107_._4_._peg_._257 or 1050107_._4_._peg_._258 or 1050107_._4_._peg_._259 or 1050107_._4_._peg_._260 or 1050107_._4_._peg_._262 or 1050107_._4_._peg_._263 or 1050107_._4_._peg_._264 or 1050107_._4_._peg_._347 or 1050107_._4_._peg_._405 or 1050107_._4_._peg_._630 or 1050107_._4_._peg_._720 or 1050107_._4_._peg_._840 or 1050107_._4_._peg_._931 or 1050107_._4_._peg_._932).
- H2O [cytosol] + ATP [cytosol] + ala-L-Thr-L [extracellular] => ADP [cytosol] + Phosphate [cytosol] + H+ [cytosol] + ala-L-Thr-L [cytosol]. Dipeptide transport via ABC system (ala-thr) (EC 3.A.1.5.-), encoded by (1050107_._4_._peg_._1232 or 1050107_._4_._peg_._268) or (1050107_._4_._peg_._1230 or 1050107_._4_._peg_._266) or (1050107_._4_._peg_._1233 or 1050107_._4_._peg_._267) or (1050107_._4_._peg_._1228 or 1050107_._4_._peg_._1229 or 1050107_._4_._peg_._1254 or 1050107_._4_._peg_._1463 or 1050107_._4_._peg_._1491 or 1050107_._4_._peg_._1499 or 1050107_._4_._peg_._222 or 1050107_._4_._peg_._256 or 1050107_._4_._peg_._257 or 1050107_._4_._peg_._258 or 1050107_._4_._peg_._259 or 1050107_._4_._peg_._260 or 1050107_._4_._peg_._262 or 1050107_._4_._peg_._263 or 1050107_._4_._peg_._264 or 1050107_._4_._peg_._347 or 1050107_._4_._peg_._405 or 1050107_._4_._peg_._630 or 1050107_._4_._peg_._720 or 1050107_._4_._peg_._840 or 1050107_._4_._peg_._931 or 1050107_._4_._peg_._932).
- H2O [cytosol] + ATP [cytosol] + ala-L-glu-L [extracellular] => ADP [cytosol] + Phosphate [cytosol] + H+ [cytosol] + ala-L-glu-L [cytosol]. Dipeptide transport via ABC system (ala-glu) (EC 3.A.1.5.-), encoded by (1050107_._4_._peg_._1232 or 1050107_._4_._peg_._268) or (1050107_._4_._peg_._1230 or 1050107_._4_._peg_._266) or (1050107_._4_._peg_._1233 or 1050107_._4_._peg_._267) or (1050107_._4_._peg_._1228 or 1050107_._4_._peg_._1229 or 1050107_._4_._peg_._1254 or 1050107_._4_._peg_._1463 or 1050107_._4_._peg_._1491 or 1050107_._4_._peg_._1499 or 1050107_._4_._peg_._222 or 1050107_._4_._peg_._256 or 1050107_._4_._peg_._257 or 1050107_._4_._peg_._258 or 1050107_._4_._peg_._259 or 1050107_._4_._peg_._260 or 1050107_._4_._peg_._262 or 1050107_._4_._peg_._263 or 1050107_._4_._peg_._264 or 1050107_._4_._peg_._347 or 1050107_._4_._peg_._405 or 1050107_._4_._peg_._630 or 1050107_._4_._peg_._720 or 1050107_._4_._peg_._840 or 1050107_._4_._peg_._931 or 1050107_._4_._peg_._932).
- Phosphoenolpyruvate [cytosol] + Salicin [extracellular] <=> Pyruvate [cytosol] + Salicin-6P [cytosol]. salicin transport via PEP:Pyr PTS, encoded by 1050107_._4_._peg_._127 and 1050107_._4_._peg_._127 and 1050107_._4_._peg_._127 and 1050107_._4_._peg_._529.
- Phosphoenolpyruvate [cytosol] + GLUM [extracellular] <=> Pyruvate [cytosol] + D-Glucosamine phosphate [cytosol]. D-glucosamine transport via PEP:Pyr PTS, encoded by 1050107_._4_._peg_._529.
- Phosphoenolpyruvate [cytosol] + D-Fructose [extracellular] <=> Pyruvate [cytosol] + D-fructose-1-phosphate [cytosol]. D-fructose transport via PEP:Pyr PTS, encoded by 1050107_._4_._peg_._1775 and 1050107_._4_._peg_._1775 and 1050107_._4_._peg_._1775 and 1050107_._4_._peg_._529.
- Phosphoenolpyruvate [cytosol] + D-Mannitol [extracellular] <=> Pyruvate [cytosol] + D-mannitol-1-phosphate [cytosol]. mannitol transport via PEP:Pyr PTS, encoded by 1050107_._4_._peg_._460 and 1050107_._4_._peg_._460 and 1050107_._4_._peg_._461 and 1050107_._4_._peg_._529.
- Phosphoenolpyruvate [cytosol] + Maltose [extracellular] <=> Pyruvate [cytosol] + maltose-6-phosphate [cytosol]. maltose transport via PEP:Pyr PTS, encoded by 1050107_._4_._peg_._529.
- Phosphoenolpyruvate [cytosol] + Sucrose [extracellular] <=> Pyruvate [cytosol] + 6-Phosphosucrose [cytosol]. sucrose transport via PEP:Pyr PTS, encoded by 1050107_._4_._peg_._1560 and 1050107_._4_._peg_._1560 and 1050107_._4_._peg_._529.
- Phosphoenolpyruvate [cytosol] + Dulcose [extracellular] <=> Pyruvate [cytosol] + Galactitol 1-phosphate [cytosol]. Galactitol transport via PEP:Pyr PTS, encoded by 1050107_._4_._peg_._529.
- Phosphoenolpyruvate [cytosol] + N-Acetyl-D-glucosamine [extracellular] <=> Pyruvate [cytosol] + N-Acetyl-D-glucosamine 6-phosphate [cytosol]. N-Acetyl-D-glucosamine transport via PEP:Pyr PTS, encoded by 1050107_._4_._peg_._529.
- Phosphoenolpyruvate [cytosol] + Ursin [extracellular] <=> Pyruvate [cytosol] + Arbutin-6P [cytosol]. arbutin transport via PEP:Pyr PTS, encoded by 1050107_._4_._peg_._127 and 1050107_._4_._peg_._127 and 1050107_._4_._peg_._127 and 1050107_._4_._peg_._529.
- Phosphoenolpyruvate [cytosol] + Sorbitol [extracellular] <=> Pyruvate [cytosol] + Sorbitol 6-phosphate [cytosol]. D-sorbitol transport via PEP:Pyr PTS, encoded by 1050107_._4_._peg_._529.
- Phosphoenolpyruvate [cytosol] + D-Mannose [extracellular] <=> Pyruvate [cytosol] + D-mannose-6-phosphate [cytosol]. D-mannose transport via PEP:Pyr PTS, encoded by 1050107_._4_._peg_._1585 or (1050107_._4_._peg_._1586 and 1050107_._4_._peg_._1587 and 1050107_._4_._peg_._1587 and 1050107_._4_._peg_._529).
- D-Glucose [extracellular] + Phosphoenolpyruvate [cytosol] <=> Pyruvate [cytosol] + D-glucose-6-phosphate [cytosol]. D-glucose transport via PEP:Pyr PTS, encoded by 1050107_._4_._peg_._529.
- Phosphoenolpyruvate [cytosol] + TRHL [extracellular] <=> Pyruvate [cytosol] + Trehalose 6-phosphate [cytosol]. trehalose transport via PEP:Pyr PTS, encoded by 1050107_._4_._peg_._1696 and 1050107_._4_._peg_._1696 and 1050107_._4_._peg_._529.
- Phosphoenolpyruvate [cytosol] + CELB [extracellular] <=> Pyruvate [cytosol] + cellobiose 6-phoshate [cytosol]. cellobiose transport via PEP:Pyr PTS, encoded by 1050107_._4_._peg_._1848 or 1050107_._4_._peg_._500.
- H2O [cytosol] + ATP [cytosol] + Cd2+ [cytosol] => ADP [cytosol] + Phosphate [cytosol] + H+ [cytosol] + Cd2+ [extracellular]. Cadmium-translocating P-type ATPase (EC 3.6.3.3, 3.6.3.46, 3.A.3.-.-), encoded by 1050107_._4_._peg_._601.
- H2O [cytosol] => H2O [extracellular]. H2Ot5, no gene assigned.
- H2O [cytosol] + ATP [cytosol] + Cys-Gly [extracellular] => ADP [cytosol] + Phosphate [cytosol] + H+ [cytosol] + Cys-Gly [cytosol]. oligopeptide-transporting ATPase (EC 3.6.3.23, 3.A.1.5.-), encoded by (1050107_._4_._peg_._1232 or 1050107_._4_._peg_._268) or (1050107_._4_._peg_._1230 or 1050107_._4_._peg_._266) or (1050107_._4_._peg_._1233 or 1050107_._4_._peg_._267) or (1050107_._4_._peg_._1228 or 1050107_._4_._peg_._1229 or 1050107_._4_._peg_._1254 or 1050107_._4_._peg_._1463 or 1050107_._4_._peg_._1491 or 1050107_._4_._peg_._1499 or 1050107_._4_._peg_._222 or 1050107_._4_._peg_._256 or 1050107_._4_._peg_._257 or 1050107_._4_._peg_._258 or 1050107_._4_._peg_._259 or 1050107_._4_._peg_._260 or 1050107_._4_._peg_._262 or 1050107_._4_._peg_._263 or 1050107_._4_._peg_._264 or 1050107_._4_._peg_._347 or 1050107_._4_._peg_._405 or 1050107_._4_._peg_._630 or 1050107_._4_._peg_._720 or 1050107_._4_._peg_._840 or 1050107_._4_._peg_._931 or 1050107_._4_._peg_._932).
- NH3 [extracellular] <=> NH3 [cytosol]. Ammonia transport via diffusion, encoded by 1050107_._4_._peg_._1475.
- H2O [cytosol] + ATP [cytosol] + Gly-Met [extracellular] => ADP [cytosol] + Phosphate [cytosol] + H+ [cytosol] + Gly-Met [cytosol]. oligopeptide-transporting ATPase (EC 3.6.3.23, 3.A.1.5.-), encoded by (1050107_._4_._peg_._1232 or 1050107_._4_._peg_._268) or (1050107_._4_._peg_._1230 or 1050107_._4_._peg_._266) or (1050107_._4_._peg_._1233 or 1050107_._4_._peg_._267) or (1050107_._4_._peg_._1228 or 1050107_._4_._peg_._1229 or 1050107_._4_._peg_._1254 or 1050107_._4_._peg_._1463 or 1050107_._4_._peg_._1491 or 1050107_._4_._peg_._1499 or 1050107_._4_._peg_._222 or 1050107_._4_._peg_._256 or 1050107_._4_._peg_._257 or 1050107_._4_._peg_._258 or 1050107_._4_._peg_._259 or 1050107_._4_._peg_._260 or 1050107_._4_._peg_._262 or 1050107_._4_._peg_._263 or 1050107_._4_._peg_._264 or 1050107_._4_._peg_._347 or 1050107_._4_._peg_._405 or 1050107_._4_._peg_._630 or 1050107_._4_._peg_._720 or 1050107_._4_._peg_._840 or 1050107_._4_._peg_._931 or 1050107_._4_._peg_._932).
- H2O [cytosol] + ATP [cytosol] + Phosphate [extracellular] <=> ADP [cytosol] + 2 Phosphate [cytosol] + H+ [cytosol]. phosphate-transporting ATPase (EC 3.6.3.27, 3.A.1.7.-, 7.3.2.1), encoded by 1050107_._4_._peg_._844 and 1050107_._4_._peg_._845 and 1050107_._4_._peg_._846 and 1050107_._4_._peg_._847.
- H2O [cytosol] + ATP [cytosol] + L-Methionine [extracellular] => ADP [cytosol] + Phosphate [cytosol] + L-Methionine [cytosol] + H+ [cytosol]. nonpolar-amino-acid-transporting ATPase (EC 3.6.3.22), encoded by (1050107_._4_._peg_._102 or 1050107_._4_._peg_._726) and 1050107_._4_._peg_._728.
- H2O [cytosol] + ATP [cytosol] + Zn2+ [extracellular] => ADP [cytosol] + Phosphate [cytosol] + Zn2+ [cytosol] + H+ [cytosol]. zinc transport via ABC system (EC 3.A.1.15.-, 7.2.2.s), encoded by 1050107_._4_._peg_._1772.
- H2O [cytosol] + ATP [cytosol] + ala-L-asp-L [extracellular] => ADP [cytosol] + Phosphate [cytosol] + H+ [cytosol] + ala-L-asp-L [cytosol]. oligopeptide-transporting ATPase (EC 3.6.3.23, 3.A.1.5.-), encoded by (1050107_._4_._peg_._1232 or 1050107_._4_._peg_._268) or (1050107_._4_._peg_._1230 or 1050107_._4_._peg_._266) or (1050107_._4_._peg_._1233 or 1050107_._4_._peg_._267) or (1050107_._4_._peg_._1228 or 1050107_._4_._peg_._1229 or 1050107_._4_._peg_._1254 or 1050107_._4_._peg_._1463 or 1050107_._4_._peg_._1491 or 1050107_._4_._peg_._1499 or 1050107_._4_._peg_._222 or 1050107_._4_._peg_._256 or 1050107_._4_._peg_._257 or 1050107_._4_._peg_._258 or 1050107_._4_._peg_._259 or 1050107_._4_._peg_._260 or 1050107_._4_._peg_._262 or 1050107_._4_._peg_._263 or 1050107_._4_._peg_._264 or 1050107_._4_._peg_._347 or 1050107_._4_._peg_._405 or 1050107_._4_._peg_._630 or 1050107_._4_._peg_._720 or 1050107_._4_._peg_._840 or 1050107_._4_._peg_._931 or 1050107_._4_._peg_._932).
- H2O [cytosol] + ATP [cytosol] + Gly-Phe [extracellular] => ADP [cytosol] + Phosphate [cytosol] + H+ [cytosol] + Gly-Phe [cytosol]. Gly-Phe ABC transporters (EC 3.A.1.5.-), encoded by (1050107_._4_._peg_._1232 or 1050107_._4_._peg_._268) or (1050107_._4_._peg_._1230 or 1050107_._4_._peg_._266) or (1050107_._4_._peg_._1233 or 1050107_._4_._peg_._267) or (1050107_._4_._peg_._1228 or 1050107_._4_._peg_._1229 or 1050107_._4_._peg_._1254 or 1050107_._4_._peg_._1463 or 1050107_._4_._peg_._1491 or 1050107_._4_._peg_._1499 or 1050107_._4_._peg_._222 or 1050107_._4_._peg_._256 or 1050107_._4_._peg_._257 or 1050107_._4_._peg_._258 or 1050107_._4_._peg_._259 or 1050107_._4_._peg_._260 or 1050107_._4_._peg_._262 or 1050107_._4_._peg_._263 or 1050107_._4_._peg_._264 or 1050107_._4_._peg_._347 or 1050107_._4_._peg_._405 or 1050107_._4_._peg_._630 or 1050107_._4_._peg_._720 or 1050107_._4_._peg_._840 or 1050107_._4_._peg_._931 or 1050107_._4_._peg_._932).
- H+ [extracellular] + D-Serine [extracellular] <=> H+ [cytosol] + D-Serine [cytosol]. D-serine transport via proton symport (EC 2.A.3.1.-), encoded by 1050107_._4_._peg_._1582.
- L-Serine [extracellular] + H+ [extracellular] <=> L-Serine [cytosol] + H+ [cytosol]. SERt2 (EC 2.A.42.-.-), encoded by 1050107_._4_._peg_._1582.
- H2O [cytosol] + ATP [cytosol] + D-Methionine [extracellular] => ADP [cytosol] + Phosphate [cytosol] + H+ [cytosol] + D-Methionine [cytosol]. D-methionine transport via ABC system (EC 7.4.2.j), encoded by (1050107_._4_._peg_._102 or 1050107_._4_._peg_._726) and 1050107_._4_._peg_._728.
- H2O [cytosol] + ATP [cytosol] + Butyro-betaine [extracellular] => ADP [cytosol] + Phosphate [cytosol] + H+ [cytosol] + Butyro-betaine [cytosol]. Butyro-betaine ABC transport, encoded by 1050107_._4_._peg_._1058 and 1050107_._4_._peg_._1058 and 1050107_._4_._peg_._1059.
- H2O [cytosol] + ATP [cytosol] + Gly-Cys [extracellular] => ADP [cytosol] + Phosphate [cytosol] + H+ [cytosol] + Gly-Cys [cytosol]. Gly-Cys ABC transporters (EC 3.A.1.5.-), encoded by (1050107_._4_._peg_._1232 or 1050107_._4_._peg_._268) or (1050107_._4_._peg_._1230 or 1050107_._4_._peg_._266) or (1050107_._4_._peg_._1233 or 1050107_._4_._peg_._267) or (1050107_._4_._peg_._1228 or 1050107_._4_._peg_._1229 or 1050107_._4_._peg_._1254 or 1050107_._4_._peg_._1463 or 1050107_._4_._peg_._1491 or 1050107_._4_._peg_._1499 or 1050107_._4_._peg_._222 or 1050107_._4_._peg_._256 or 1050107_._4_._peg_._257 or 1050107_._4_._peg_._258 or 1050107_._4_._peg_._259 or 1050107_._4_._peg_._260 or 1050107_._4_._peg_._262 or 1050107_._4_._peg_._263 or 1050107_._4_._peg_._264 or 1050107_._4_._peg_._347 or 1050107_._4_._peg_._405 or 1050107_._4_._peg_._630 or 1050107_._4_._peg_._720 or 1050107_._4_._peg_._840 or 1050107_._4_._peg_._931 or 1050107_._4_._peg_._932).
- H+ [extracellular] + XAN [extracellular] <=> H+ [cytosol] + XAN [cytosol]. Xanthine ion-coupled transport (EC 2.A.40.-.-), encoded by 1050107_._4_._peg_._279.
- H2O [cytosol] + ATP [cytosol] + Gly-Gln [extracellular] => ADP [cytosol] + Phosphate [cytosol] + H+ [cytosol] + Gly-Gln [cytosol]. oligopeptide-transporting ATPase (EC 3.6.3.23, 3.A.1.5.-), encoded by (1050107_._4_._peg_._1232 or 1050107_._4_._peg_._268) or (1050107_._4_._peg_._1230 or 1050107_._4_._peg_._266) or (1050107_._4_._peg_._1233 or 1050107_._4_._peg_._267) or (1050107_._4_._peg_._1228 or 1050107_._4_._peg_._1229 or 1050107_._4_._peg_._1254 or 1050107_._4_._peg_._1463 or 1050107_._4_._peg_._1491 or 1050107_._4_._peg_._1499 or 1050107_._4_._peg_._222 or 1050107_._4_._peg_._256 or 1050107_._4_._peg_._257 or 1050107_._4_._peg_._258 or 1050107_._4_._peg_._259 or 1050107_._4_._peg_._260 or 1050107_._4_._peg_._262 or 1050107_._4_._peg_._263 or 1050107_._4_._peg_._264 or 1050107_._4_._peg_._347 or 1050107_._4_._peg_._405 or 1050107_._4_._peg_._630 or 1050107_._4_._peg_._720 or 1050107_._4_._peg_._840 or 1050107_._4_._peg_._931 or 1050107_._4_._peg_._932).
- H+ [extracellular] + Riboflavin [extracellular] <=> H+ [cytosol] + Riboflavin [cytosol]. riboflavin transport in via proton symport, encoded by 1050107_._4_._peg_._769.
- H+ [extracellular] + D-Alanine [extracellular] <=> H+ [cytosol] + D-Alanine [cytosol]. D-alanine transport via proton symport (EC 2.A.3.1.-), encoded by 1050107_._4_._peg_._1582 or 1050107_._4_._peg_._1582.
- H2O [cytosol] + ATP [cytosol] + BET [extracellular] => ADP [cytosol] + Phosphate [cytosol] + H+ [cytosol] + BET [cytosol]. Glycine betaine transport via ABC system (EC 3.A.1.12.-), encoded by (1050107_._4_._peg_._1058 and 1050107_._4_._peg_._1058 and 1050107_._4_._peg_._1059) or 1050107_._4_._peg_._1059.
- H2O [cytosol] + ATP [cytosol] + Gly-Tyr [extracellular] => ADP [cytosol] + Phosphate [cytosol] + H+ [cytosol] + Gly-Tyr [cytosol]. Gly-Try ABC transporters (EC 3.A.1.5.-), encoded by (1050107_._4_._peg_._1232 or 1050107_._4_._peg_._268) or (1050107_._4_._peg_._1230 or 1050107_._4_._peg_._266) or (1050107_._4_._peg_._1233 or 1050107_._4_._peg_._267) or (1050107_._4_._peg_._1228 or 1050107_._4_._peg_._1229 or 1050107_._4_._peg_._1254 or 1050107_._4_._peg_._1463 or 1050107_._4_._peg_._1491 or 1050107_._4_._peg_._1499 or 1050107_._4_._peg_._222 or 1050107_._4_._peg_._256 or 1050107_._4_._peg_._257 or 1050107_._4_._peg_._258 or 1050107_._4_._peg_._259 or 1050107_._4_._peg_._260 or 1050107_._4_._peg_._262 or 1050107_._4_._peg_._263 or 1050107_._4_._peg_._264 or 1050107_._4_._peg_._347 or 1050107_._4_._peg_._405 or 1050107_._4_._peg_._630 or 1050107_._4_._peg_._720 or 1050107_._4_._peg_._840 or 1050107_._4_._peg_._931 or 1050107_._4_._peg_._932).
- H2O [cytosol] + ATP [cytosol] + fe3 [extracellular] => ADP [cytosol] + Phosphate [cytosol] + H+ [cytosol] + fe3 [cytosol]. ATP phosphohydrolase (ferric-ion-transporting) (EC 3.6.3.30, 7.2.2.e), no gene assigned.
- H+ [cytosol] + Na+ [extracellular] <=> H+ [extracellular] + Na+ [cytosol]. Proton sodium antiport, encoded by 1050107_._4_._peg_._1875 or (1050107_._4_._peg_._1588 and 1050107_._4_._peg_._1875).
- Co2+ [cytosol] <=> Co2+ [extracellular]. cobalt transport in/out via permease (no H+), encoded by 1050107_._4_._peg_._1628.
- H2O [cytosol] + ATP [cytosol] + ARSENOBETAINE [extracellular] => ADP [cytosol] + Phosphate [cytosol] + H+ [cytosol] + ARSENOBETAINE [cytosol]. arsenobetaine transport in via ABC system, encoded by 1050107_._4_._peg_._1058 and 1050107_._4_._peg_._1058 and 1050107_._4_._peg_._1059.
- H2O [cytosol] + ATP [cytosol] + L-Methionine S-oxide [extracellular] => ADP [cytosol] + Phosphate [cytosol] + H+ [cytosol] + L-Methionine S-oxide [cytosol]. L-methionine S-oxide transport via ABC system, encoded by (1050107_._4_._peg_._102 or 1050107_._4_._peg_._726) and 1050107_._4_._peg_._728.
- H2O [cytosol] + ATP [cytosol] + Hg2+ [cytosol] => ADP [cytosol] + Phosphate [cytosol] + H+ [cytosol] + Hg2+ [extracellular]. Mercury (Hg+2) ABC transporter, encoded by 1050107_._4_._peg_._601.
- H2O [cytosol] + ATP [cytosol] + Ala-Leu [extracellular] => ADP [cytosol] + Phosphate [cytosol] + H+ [cytosol] + Ala-Leu [cytosol]. oligopeptide-transporting ATPase (EC 3.6.3.23, 3.A.1.5.-), encoded by (1050107_._4_._peg_._1232 or 1050107_._4_._peg_._268) or (1050107_._4_._peg_._1230 or 1050107_._4_._peg_._266) or (1050107_._4_._peg_._1233 or 1050107_._4_._peg_._267) or (1050107_._4_._peg_._1228 or 1050107_._4_._peg_._1229 or 1050107_._4_._peg_._1254 or 1050107_._4_._peg_._1463 or 1050107_._4_._peg_._1491 or 1050107_._4_._peg_._1499 or 1050107_._4_._peg_._222 or 1050107_._4_._peg_._256 or 1050107_._4_._peg_._257 or 1050107_._4_._peg_._258 or 1050107_._4_._peg_._259 or 1050107_._4_._peg_._260 or 1050107_._4_._peg_._262 or 1050107_._4_._peg_._263 or 1050107_._4_._peg_._264 or 1050107_._4_._peg_._347 or 1050107_._4_._peg_._405 or 1050107_._4_._peg_._630 or 1050107_._4_._peg_._720 or 1050107_._4_._peg_._840 or 1050107_._4_._peg_._931 or 1050107_._4_._peg_._932).
- H2O [cytosol] + ATP [cytosol] + gly-asp-L [extracellular] => ADP [cytosol] + Phosphate [cytosol] + H+ [cytosol] + gly-asp-L [cytosol]. oligopeptide-transporting ATPase (EC 3.6.3.23), encoded by (1050107_._4_._peg_._1232 or 1050107_._4_._peg_._268) or (1050107_._4_._peg_._1230 or 1050107_._4_._peg_._266) or (1050107_._4_._peg_._1233 or 1050107_._4_._peg_._267) or (1050107_._4_._peg_._1228 or 1050107_._4_._peg_._1229 or 1050107_._4_._peg_._1254 or 1050107_._4_._peg_._1463 or 1050107_._4_._peg_._1491 or 1050107_._4_._peg_._1499 or 1050107_._4_._peg_._222 or 1050107_._4_._peg_._256 or 1050107_._4_._peg_._257 or 1050107_._4_._peg_._258 or 1050107_._4_._peg_._259 or 1050107_._4_._peg_._260 or 1050107_._4_._peg_._262 or 1050107_._4_._peg_._263 or 1050107_._4_._peg_._264 or 1050107_._4_._peg_._347 or 1050107_._4_._peg_._405 or 1050107_._4_._peg_._630 or 1050107_._4_._peg_._720 or 1050107_._4_._peg_._840 or 1050107_._4_._peg_._931 or 1050107_._4_._peg_._932).
- H+ [extracellular] + HYXN [extracellular] <=> H+ [cytosol] + HYXN [cytosol]. Hypoxanthine ion-coupled transport, encoded by 1050107_._4_._peg_._1921.
- H2O [cytosol] + ATP [cytosol] + crotonobetaine [extracellular] => ADP [cytosol] + Phosphate [cytosol] + H+ [cytosol] + crotonobetaine [cytosol]. Crotono-betaine ABC transport, encoded by 1050107_._4_._peg_._1058 and 1050107_._4_._peg_._1058 and 1050107_._4_._peg_._1059.
- H2O [cytosol] + ATP [cytosol] + gly-pro-L [extracellular] => ADP [cytosol] + Phosphate [cytosol] + H+ [cytosol] + gly-pro-L [cytosol]. Dipeptide transport via ABC system (gly-pro-L) (EC 3.A.1.5.-), encoded by (1050107_._4_._peg_._1232 or 1050107_._4_._peg_._268) or (1050107_._4_._peg_._1230 or 1050107_._4_._peg_._266) or (1050107_._4_._peg_._1233 or 1050107_._4_._peg_._267) or (1050107_._4_._peg_._1228 or 1050107_._4_._peg_._1229 or 1050107_._4_._peg_._1254 or 1050107_._4_._peg_._1463 or 1050107_._4_._peg_._1491 or 1050107_._4_._peg_._1499 or 1050107_._4_._peg_._222 or 1050107_._4_._peg_._256 or 1050107_._4_._peg_._257 or 1050107_._4_._peg_._258 or 1050107_._4_._peg_._259 or 1050107_._4_._peg_._260 or 1050107_._4_._peg_._262 or 1050107_._4_._peg_._263 or 1050107_._4_._peg_._264 or 1050107_._4_._peg_._347 or 1050107_._4_._peg_._405 or 1050107_._4_._peg_._630 or 1050107_._4_._peg_._720 or 1050107_._4_._peg_._840 or 1050107_._4_._peg_._931 or 1050107_._4_._peg_._932).
- H2O [cytosol] + ATP [cytosol] + Gly-Leu [extracellular] => ADP [cytosol] + Phosphate [cytosol] + H+ [cytosol] + Gly-Leu [cytosol]. Gly-Leu ABC transporters (EC 3.A.1.5.-), encoded by (1050107_._4_._peg_._1232 or 1050107_._4_._peg_._268) or (1050107_._4_._peg_._1230 or 1050107_._4_._peg_._266) or (1050107_._4_._peg_._1233 or 1050107_._4_._peg_._267) or (1050107_._4_._peg_._1228 or 1050107_._4_._peg_._1229 or 1050107_._4_._peg_._1254 or 1050107_._4_._peg_._1463 or 1050107_._4_._peg_._1491 or 1050107_._4_._peg_._1499 or 1050107_._4_._peg_._222 or 1050107_._4_._peg_._256 or 1050107_._4_._peg_._257 or 1050107_._4_._peg_._258 or 1050107_._4_._peg_._259 or 1050107_._4_._peg_._260 or 1050107_._4_._peg_._262 or 1050107_._4_._peg_._263 or 1050107_._4_._peg_._264 or 1050107_._4_._peg_._347 or 1050107_._4_._peg_._405 or 1050107_._4_._peg_._630 or 1050107_._4_._peg_._720 or 1050107_._4_._peg_._840 or 1050107_._4_._peg_._931 or 1050107_._4_._peg_._932).
- H2O [cytosol] + ATP [cytosol] + BIOT [extracellular] => ADP [cytosol] + Phosphate [cytosol] + H+ [cytosol] + BIOT [cytosol]. Biotin ABC transporter, encoded by 1050107_._4_._peg_._88.
- O2 [extracellular] <=> O2 [cytosol]. O2 transport via diffusion, no gene assigned.
- H2O [cytosol] + ATP [cytosol] + gly-glu-L [extracellular] => ADP [cytosol] + Phosphate [cytosol] + H+ [cytosol] + gly-glu-L [cytosol]. Dipeptide transport via ABC system (gly-glu), encoded by (1050107_._4_._peg_._1232 or 1050107_._4_._peg_._268) or (1050107_._4_._peg_._1230 or 1050107_._4_._peg_._266) or (1050107_._4_._peg_._1233 or 1050107_._4_._peg_._267) or (1050107_._4_._peg_._1228 or 1050107_._4_._peg_._1229 or 1050107_._4_._peg_._1254 or 1050107_._4_._peg_._1463 or 1050107_._4_._peg_._1491 or 1050107_._4_._peg_._1499 or 1050107_._4_._peg_._222 or 1050107_._4_._peg_._256 or 1050107_._4_._peg_._257 or 1050107_._4_._peg_._258 or 1050107_._4_._peg_._259 or 1050107_._4_._peg_._260 or 1050107_._4_._peg_._262 or 1050107_._4_._peg_._263 or 1050107_._4_._peg_._264 or 1050107_._4_._peg_._347 or 1050107_._4_._peg_._405 or 1050107_._4_._peg_._630 or 1050107_._4_._peg_._720 or 1050107_._4_._peg_._840 or 1050107_._4_._peg_._931 or 1050107_._4_._peg_._932).
- H2O [cytosol] + ATP [cytosol] + Ala-Gln [extracellular] => ADP [cytosol] + Phosphate [cytosol] + H+ [cytosol] + Ala-Gln [cytosol]. oligopeptide-transporting ATPase (EC 3.6.3.23, 3.A.1.5.-), encoded by (1050107_._4_._peg_._1232 or 1050107_._4_._peg_._268) or (1050107_._4_._peg_._1230 or 1050107_._4_._peg_._266) or (1050107_._4_._peg_._1233 or 1050107_._4_._peg_._267) or (1050107_._4_._peg_._1228 or 1050107_._4_._peg_._1229 or 1050107_._4_._peg_._1254 or 1050107_._4_._peg_._1463 or 1050107_._4_._peg_._1491 or 1050107_._4_._peg_._1499 or 1050107_._4_._peg_._222 or 1050107_._4_._peg_._256 or 1050107_._4_._peg_._257 or 1050107_._4_._peg_._258 or 1050107_._4_._peg_._259 or 1050107_._4_._peg_._260 or 1050107_._4_._peg_._262 or 1050107_._4_._peg_._263 or 1050107_._4_._peg_._264 or 1050107_._4_._peg_._347 or 1050107_._4_._peg_._405 or 1050107_._4_._peg_._630 or 1050107_._4_._peg_._720 or 1050107_._4_._peg_._840 or 1050107_._4_._peg_._931 or 1050107_._4_._peg_._932).
- H+ [extracellular] + Uracil [extracellular] <=> H+ [cytosol] + Uracil [cytosol]. Uracil permease (EC 2.A.40.-.-), encoded by 1050107_._4_._peg_._503.
- H2O [cytosol] + ATP [cytosol] + L-Glutamine [extracellular] => ADP [cytosol] + Phosphate [cytosol] + L-Glutamine [cytosol] + H+ [cytosol]. ATP phosphohydrolase (polar-amino-acid-importing) (EC 3.6.3.21, 7.4.2.1), encoded by 1050107_._4_._peg_._1920 or 1050107_._4_._peg_._478.
- H2O [cytosol] + ATP [cytosol] + met-L-ala-L [extracellular] => ADP [cytosol] + Phosphate [cytosol] + H+ [cytosol] + met-L-ala-L [cytosol]. Dipeptide transport via ABC system (met-ala) (EC 3.A.1.5.-), encoded by (1050107_._4_._peg_._1232 or 1050107_._4_._peg_._268) or (1050107_._4_._peg_._1230 or 1050107_._4_._peg_._266) or (1050107_._4_._peg_._1233 or 1050107_._4_._peg_._267) or (1050107_._4_._peg_._1228 or 1050107_._4_._peg_._1229 or 1050107_._4_._peg_._1254 or 1050107_._4_._peg_._1463 or 1050107_._4_._peg_._1491 or 1050107_._4_._peg_._1499 or 1050107_._4_._peg_._222 or 1050107_._4_._peg_._256 or 1050107_._4_._peg_._257 or 1050107_._4_._peg_._258 or 1050107_._4_._peg_._259 or 1050107_._4_._peg_._260 or 1050107_._4_._peg_._262 or 1050107_._4_._peg_._263 or 1050107_._4_._peg_._264 or 1050107_._4_._peg_._347 or 1050107_._4_._peg_._405 or 1050107_._4_._peg_._630 or 1050107_._4_._peg_._720 or 1050107_._4_._peg_._840 or 1050107_._4_._peg_._931 or 1050107_._4_._peg_._932).
- H2O [cytosol] + ATP [cytosol] + gly-asn-L [extracellular] => ADP [cytosol] + Phosphate [cytosol] + H+ [cytosol] + gly-asn-L [cytosol]. Dipeptide transport via ABC system (gly-asn) (EC 3.A.1.5.-), encoded by (1050107_._4_._peg_._1232 or 1050107_._4_._peg_._268) or (1050107_._4_._peg_._1230 or 1050107_._4_._peg_._266) or (1050107_._4_._peg_._1233 or 1050107_._4_._peg_._267) or (1050107_._4_._peg_._1228 or 1050107_._4_._peg_._1229 or 1050107_._4_._peg_._1254 or 1050107_._4_._peg_._1463 or 1050107_._4_._peg_._1491 or 1050107_._4_._peg_._1499 or 1050107_._4_._peg_._222 or 1050107_._4_._peg_._256 or 1050107_._4_._peg_._257 or 1050107_._4_._peg_._258 or 1050107_._4_._peg_._259 or 1050107_._4_._peg_._260 or 1050107_._4_._peg_._262 or 1050107_._4_._peg_._263 or 1050107_._4_._peg_._264 or 1050107_._4_._peg_._347 or 1050107_._4_._peg_._405 or 1050107_._4_._peg_._630 or 1050107_._4_._peg_._720 or 1050107_._4_._peg_._840 or 1050107_._4_._peg_._931 or 1050107_._4_._peg_._932).
- K+ [extracellular] <=> K+ [cytosol]. Potassium uptake (EC 1.A.1.-.-), encoded by 1050107_._4_._peg_._1407.
- H2O [cytosol] + ATP [cytosol] + Ala-His [extracellular] => ADP [cytosol] + Phosphate [cytosol] + H+ [cytosol] + Ala-His [cytosol]. oligopeptide-transporting ATPase (EC 3.6.3.23, 3.A.1.5.-), encoded by (1050107_._4_._peg_._1232 or 1050107_._4_._peg_._268) or (1050107_._4_._peg_._1230 or 1050107_._4_._peg_._266) or (1050107_._4_._peg_._1233 or 1050107_._4_._peg_._267) or (1050107_._4_._peg_._1228 or 1050107_._4_._peg_._1229 or 1050107_._4_._peg_._1254 or 1050107_._4_._peg_._1463 or 1050107_._4_._peg_._1491 or 1050107_._4_._peg_._1499 or 1050107_._4_._peg_._222 or 1050107_._4_._peg_._256 or 1050107_._4_._peg_._257 or 1050107_._4_._peg_._258 or 1050107_._4_._peg_._259 or 1050107_._4_._peg_._260 or 1050107_._4_._peg_._262 or 1050107_._4_._peg_._263 or 1050107_._4_._peg_._264 or 1050107_._4_._peg_._347 or 1050107_._4_._peg_._405 or 1050107_._4_._peg_._630 or 1050107_._4_._peg_._720 or 1050107_._4_._peg_._840 or 1050107_._4_._peg_._931 or 1050107_._4_._peg_._932).
- H2O [cytosol] + ATP [cytosol] + Thiamin [extracellular] => ADP [cytosol] + Phosphate [cytosol] + H+ [cytosol] + Thiamin [cytosol]. thiamine transport via ABC system (EC 7.6.2.p), encoded by 1050107_._4_._peg_._154 and 1050107_._4_._peg_._155.
- CO2 [extracellular] <=> CO2 [cytosol]. CO2 transporter via diffusion, no gene assigned.
- L-Lysine [extracellular] + H+ [extracellular] => L-Lysine [cytosol] + H+ [cytosol]. L-lysine reversible transport via proton symport, no gene assigned.
- NAD [cytosol] + 2.8 H+ [extracellular] + 2-Demethylmenaquinol 8 [cytosol] => NADH [cytosol] + 3.8 H+ [cytosol] + 2-Demethylmenaquinone 8 [cytosol]. NADH dehydrogenase (demethylmenaquinone-8 & 2.8 protons) (EC 1.6.5.3), no gene assigned.
- H2O [cytosol] + ATP [cytosol] + Spermidine [extracellular] => ADP [cytosol] + Phosphate [cytosol] + H+ [cytosol] + Spermidine [cytosol]. spermidine transport via ABC system (EC 3.6.3.31), no gene assigned.
- H+ [extracellular] + Folate [extracellular] => H+ [cytosol] + Folate [cytosol]. folate transport via proton simport, no gene assigned.
- H+ [extracellular] + L-Isoleucine [extracellular] => H+ [cytosol] + L-Isoleucine [cytosol]. Branched chain amino acid:H+ symporter (Isoleucine), no gene assigned.
- Menaquinone 7 [extracellular] => Menaquinone 7 [cytosol]. Menaquinone transport, no gene assigned.
- H+ [extracellular] + Guanosine [extracellular] => H+ [cytosol] + Guanosine [cytosol]. Guanosine ion-coupled transport, no gene assigned.
- H+ [extracellular] + Putrescine [extracellular] => H+ [cytosol] + Putrescine [cytosol]. Transport of putrescine, extracellular, no gene assigned.
- H+ [extracellular] + L-Valine [extracellular] => H+ [cytosol] + L-Valine [cytosol]. L-valine transport in via proton symport, no gene assigned.
- Cl- [extracellular] => Cl- [cytosol]. chlorideion transport out via diffusion, no gene assigned.
- CoA [extracellular] => CoA [cytosol]. CoA transporter, no gene assigned.
- H2O [cytosol] + ATP [cytosol] + meso-2,6-Diaminopimelate [extracellular] => ADP [cytosol] + Phosphate [cytosol] + H+ [cytosol] + meso-2,6-Diaminopimelate [cytosol]. M-diaminopimelic acid ABC transport (EC 7.4.2.-), no gene assigned.
- H2O [cytosol] + ATP [cytosol] + Heme [extracellular] => ADP [cytosol] + Phosphate [cytosol] + Heme [cytosol] + H+ [cytosol]. Heme transport via ABC system, no gene assigned.
- NADP [extracellular] => NADP [cytosol]. NADP transporter, no gene assigned.
- 2 H+ [extracellular] + Dephospho-CoA [extracellular] => 2 H+ [cytosol] + Dephospho-CoA [cytosol]. Dephospho-CoA transporter, no gene assigned.
- H+ [extracellular] + ocdca [extracellular] => H+ [cytosol] + ocdca [cytosol]. Octadecanoate transport via proton symport, no gene assigned.
- Mn2+ [extracellular] + H+ [extracellular] => Mn2+ [cytosol] + H+ [cytosol]. manganese transport in via proton symport (EC 2.A.55.-.-), no gene assigned.
- Ca2+ [extracellular] + H+ [cytosol] => Ca2+ [cytosol] + H+ [extracellular]. calcium transport in/out via proton antiporter (EC 2.A.19.-.-), no gene assigned.
- Sulfate [extracellular] + H+ [extracellular] => Sulfate [cytosol] + H+ [cytosol]. sulfate transport in via proton symport (EC 2.A.53.-.-), no gene assigned.
- L-Tryptophan [extracellular] + H+ [extracellular] => L-Tryptophan [cytosol] + H+ [cytosol]. L-tryptophan transport in via proton symport (EC 2.A.3.1.-), no gene assigned.
- H2O [cytosol] + ATP [cytosol] + Cu2+ [extracellular] => ADP [cytosol] + Phosphate [cytosol] + Cu2+ [cytosol] + H+ [cytosol]. Copper transport via ABC system, encoded by 1050107_._4_._peg_._601.
- H2O [cytosol] + ATP [cytosol] + Cu2+ [cytosol] => ADP [cytosol] + Phosphate [cytosol] + Cu2+ [extracellular] + H+ [cytosol]. Copper-transporting ATPase (EC 3.6.3.-, 3.6.3.4, 3.A.3.-.-), encoded by 1050107_._4_._peg_._601.
- L-Arginine [extracellular] + Ornithine [cytosol] <=> L-Arginine [cytosol] + Ornithine [extracellular]. arginine/ornithine antiporter, encoded by 1050107_._4_._peg_._1605.
- Ornithine [extracellular] => Ornithine [cytosol]. ornithine transport via diffusion (extracellular to periplasm), no gene assigned.
- H2O [cytosol] + ATP [cytosol] + Mg [extracellular] => ADP [cytosol] + Phosphate [cytosol] + H+ [cytosol] + Mg [cytosol]. Mg2+-importing ATPase (EC 3.6.3.2, 7.2.2.m), no gene assigned.
- Mg [cytosol] <=> Mg [extracellular]. magnesium transport in/out via permease (no H+) (EC 1.A.35.-.-), encoded by 1050107_._4_._peg_._1628.